One subsystem of Genome-scale model of Yarrowia lipolytica W29 (yhong075-sketch/iyali26_gem), a genome-scale metabolic model of Yarrowia lipolytica: 9 reactions and 8 genes.

- 2-nonaprenyl-6-methoxy-1,4-benzoquinone + S-adenosyl-L-methionine -> 2-nonaprenyl-3-methyl-6-methoxy-1,4-benzoquinone + S-adenosyl-L-homocysteine in the mitochondria. 2-nonaprenyl-6-methoxy-1,4-benzoquinone methyltransferase (EC 2.1.1.201), encoded by YALI1_C25352g [YALI1C25352g].
- NADH + 2-nonaprenyl-3-methyl-6-methoxy-1,4-benzoquinone + oxygen -> H2O + NAD + 3-demethylubiquinone-9 in the mitochondria. 2-nonaprenyl-3-methyl-6-methoxy-1,4-benzoquinone hydroxylase (EC 1.14.13.253), encoded by YALI1_E18269g [YALI1E18269g] and YALI1_F34675g [YALI1F34675g].
- S-adenosyl-L-methionine + 3-demethylubiquinone-9 -> ubiquinone-9 + S-adenosyl-L-homocysteine in the mitochondria. 3-demethylubiquinone-9 3-O-methyltransferase (EC 2.1.1.64), encoded by YALI1_B20835g [YALI1B20835g].
- 2-methoxy-6-(all-trans-nonaprenyl)phenol + oxygen -> H2O + 2-nonaprenyl-6-methoxy-1,4-benzoquinone in the mitochondria. 2-methoxy-6-(all-trans-nonaprenyl)phenol monooxygenase, no gene assigned.
- nonaprenyl 4-hydroxybenzoate + 0.5 oxygen -> H+_p+1 + 3-nonaprenyl-4,5-dihydroxybenzoate in the mitochondria. nonaprenyl 4-hydroxybenzoate hydroxylase, encoded by YALI1_A08781g [YALI1A08781g] and YALI1_B20527g [YALI1B20527g].
- H+_p+1 + 3-nonaprenyl-4-hydroxy-5-methoxybenzoate -> CO2 + 2-methoxy-6-(all-trans-nonaprenyl)phenol in the mitochondria. 3-nonaprenyl-4-hydroxy-5-methoxybenzoate decarboxylase, encoded by COBRAProtein29 [YALI1F34625g].
- H2O + 4-hydroxybenzoyl-CoA + 4 H+_p+1 -> CoA + 4-hydroxybenzoate in the mitochondria. 4-hydroxybenzoate formation (EC 3.1.2.23), no gene assigned.
- 4-hydroxybenzoate + nonaprenyl diphosphate -> diphosphate + nonaprenyl 4-hydroxybenzoate in the mitochondria. 4-hydroxybenzoate nonaprenyltransferase (EC 2.5.1.39), encoded by YALI1_F08349g [YALI1F08349g].
- S-adenosyl-L-methionine + 3-nonaprenyl-4,5-dihydroxybenzoate -> S-adenosyl-L-homocysteine + 3-nonaprenyl-4-hydroxy-5-methoxybenzoate in the mitochondria. SAM:3-nonaprenyl-4,5-dihydroxybenzoate O-methyltransferase (EC 2.1.1.114), encoded by YALI1_B20835g [YALI1B20835g].

Subsystem: Ubiquinone and other terpenoid-quinone biosynthesis